ATP-driven transport in an organism or community that the file does not name
Subsystem of SRR9274784.asm1 (Gibbons-Lab/2021_microbiome_course_data), a genome-scale metabolic model of an organism or community that the file does not name. It holds 12 reactions and 15 genes.
The model file names no subsystems; reactions are grouped by the subsystem or pathway that their identifiers have in BiGG, VMH, KEGG or MetaCyc, so a group may be only a fragment of its pathway.

1. L-arginine transport via ABC system (ARGabc), EC 3.6.3.21
   L-Arginine [extracellular space] + ATP [cytosol] + H2O [cytosol] -> ADP [cytosol] + L-Arginine [cytosol] + H+ [cytosol] + Phosphate [cytosol]
   Genes: k141_164_52 or k141_306_24 or k141_458_16 or k141_736_3 or (k141_458_16 and k141_736_4) or (k141_458_15 and k141_458_16 and k141_736_4)
   Rhea 29879, 29880; MetaNetX MNXR95952

2. L-asparagine transport via ABC system (ASNabc)
   L-Asparagine [extracellular space] + ATP [cytosol] + H2O [cytosol] -> ADP [cytosol] + L-Asparagine [cytosol] + H+ [cytosol] + Phosphate [cytosol]
   Genes: k141_164_52 or k141_306_24 or k141_458_16 or k141_736_3
   MetaNetX MNXR96065

3. Glycine transport via ABC system (GLYabc)
   ATP [cytosol] + Glycine [extracellular space] + H2O [cytosol] -> ADP [cytosol] + Glycine [cytosol] + H+ [cytosol] + Phosphate [cytosol]
   Genes: k141_164_52 or k141_306_24 or k141_458_16 or k141_736_3
   MetaNetX MNXR100367

4. L-lysine transport via ABC system (LYSabc), EC 3.6.3.21
   ATP [cytosol] + H2O [cytosol] + L-Lysine [extracellular space] -> ADP [cytosol] + H+ [cytosol] + L-Lysine [cytosol] + Phosphate [cytosol]
   Genes: k141_164_49 or k141_164_52 or k141_306_24 or k141_458_16 or k141_736_3
   Rhea 29887, 29888; MetaNetX MNXR101265

5. NAabc
   ATP [cytosol] + H2O [cytosol] + Sodium [extracellular space] -> ADP [cytosol] + H+ [cytosol] + Sodium [cytosol] + Phosphate [cytosol]
   Genes: k141_358_54 or k141_462_70

6. NO3abc
   ATP [cytosol] + H2O [cytosol] + Nitrate [extracellular space] -> ADP [cytosol] + H+ [cytosol] + Nitrate [cytosol] + Phosphate [cytosol]
   Genes: k141_164_25

7. PHEabc
   ATP [cytosol] + H2O [cytosol] + L-Phenylalanine [extracellular space] -> ADP [cytosol] + H+ [cytosol] + L-Phenylalanine [cytosol] + Phosphate [cytosol]
   Genes: k141_164_52 or k141_306_24 or k141_458_16 or k141_736_3

8. Raffinose transport via ABC system (import) (RAFFabc)
   ATP [cytosol] + H2O [cytosol] + Raffinose [extracellular space] -> ADP [cytosol] + H+ [cytosol] + Phosphate [cytosol] + Raffinose [cytosol]
   Genes: k141_264_130
   MetaNetX MNXR103417

9. L-serine transport via ABC system (SERabc)
   ATP [cytosol] + H2O [cytosol] + L-Serine [extracellular space] -> ADP [cytosol] + H+ [cytosol] + Phosphate [cytosol] + L-Serine [cytosol]
   Genes: k141_164_52 or k141_306_24 or k141_458_16 or k141_736_3
   MetaNetX MNXR104351

10. L-threonine transport via ABC system (THRabc)
   ATP [cytosol] + H2O [cytosol] + L-Threonine [extracellular space] -> ADP [cytosol] + H+ [cytosol] + Phosphate [cytosol] + L-Threonine [cytosol]
   Genes: k141_164_52 or k141_306_24 or k141_458_16 or k141_736_3 or (k141_264_44 and k141_264_45 and k141_264_46 and k141_624_1)
   MetaNetX MNXR104849

11. TRPabc
   ATP [cytosol] + H2O [cytosol] + L-Tryptophan [extracellular space] -> ADP [cytosol] + H+ [cytosol] + Phosphate [cytosol] + L-Tryptophan [cytosol]
   Genes: k141_164_52 or k141_306_24 or k141_458_16 or k141_736_3

12. TYRabc
   ATP [cytosol] + H2O [cytosol] + L-Tyrosine [extracellular space] -> ADP [cytosol] + H+ [cytosol] + Phosphate [cytosol] + L-Tyrosine [cytosol]
   Genes: k141_164_52 or k141_306_24 or k141_458_16 or k141_736_3

Genes: k141_164_52, k141_306_24, k141_458_16, k141_736_3, k141_736_4, k141_458_15, k141_164_49, k141_358_54, k141_462_70, k141_164_25, k141_264_130, k141_264_44, k141_264_45, k141_264_46, k141_624_1